SRR9220670.asm1 (Gibbons-Lab/2021_microbiome_course_data): Alternate Carbon, Levulinate Metabolism
Organism: an organism or community that the file does not name
7 reactions and 1 gene.
The model file names no subsystems; reactions are grouped by the subsystem or pathway that their identifiers have in BiGG, VMH, KEGG or MetaCyc, so a group may be only a fragment of its pathway.

- 4 Oxopentanoate + ATP + CoA -> 4 Oxopentanoyl CoA + AMP + Diphosphate in the cytosol. Levulinate CoA ligase, no gene assigned.
- 4 Oxopentanoyl CoA + H+ + NADH -> 4 Hydroxypentanoyl CoA + NAD+ in the cytosol. 4 Oxopentanoyl CoA 4 dehydrogenase (NAD), encoded by k141_67_20.
- 4 Hydroxypentanoyl CoA + ATP -> 4 Phosphooxypentanoyl CoA + ADP + H+ in the cytosol. 4 Hydroxypentanoyl CoA kinase, no gene assigned.
- 4 Phosphooxypentanoyl CoA -> 3 Pentenoyl CoA + Phosphate in the cytosol. 4 (Phosphooxy pentanoyl CoA mutase, no gene assigned.
- 3 Pentenoyl CoA <-> 2 Pentenoyl CoA in the cytosol. 4 (Phosphooxy pentanoyl CoA mutase, no gene assigned.
- 2 Pentenoyl CoA + H2O -> 3-Hydroxypentoyl-CoA in the cytosol. 4 (Phosphooxy pentanoyl CoA mutase, no gene assigned.
- 4 Oxopentanoyl CoA + H+ + NADPH -> 4 Hydroxypentanoyl CoA + NADP+ in the cytosol. 4 Oxopentanoyl CoA 4 dehydrogenase (NADP), encoded by k141_67_20.